Folate Metabolism in Mycoplasma californicum ST 6
Subsystem of EMBL GEMs Mycoplasma californicum ST 6, a genome-scale metabolic model of Mycoplasma californicum ST 6. It holds 9 reactions and 3 genes.
The model file names no subsystems; reactions are grouped by the subsystem or pathway that their identifiers have in BiGG, VMH, KEGG or MetaCyc, so a group may be only a fragment of its pathway.

reaction | equation | compartment | EC | gene rule | PMID
DHFOR2: Dihydrofolate reductase | 7,8-Dihydrofolate + NADP+ ⇌ NADPH + Folate | cytosol | - | - | -
GCALDD: Glycolaldehyde dehydrogenase | Glycolaldehyde + H2O + NAD+ → Glycolate + 2 H+ + NADH | cytosol | 1.2.1.21 | WP_051604588.1 | -
MTHFD: Methylenetetrahydrofolate dehydrogenase (NADP) | 5,10-Methylenetetrahydrofolate + NADP+ ⇌ 5,10-Methenyltetrahydrofolate + NADPH | cytosol | 1.5.1.5 | WP_038561581.1 | -
MTHFC: Methenyltetrahydrofolate cyclohydrolase | H2O + 5,10-Methenyltetrahydrofolate ⇌ 10-Formyltetrahydrofolate + H+ | cytosol | 3.5.4.9 | WP_038561581.1 | -
FTHFD: Formyltetrahydrofolate deformylase | 10-Formyltetrahydrofolate + H2O → Formate + H+ + 5,6,7,8-Tetrahydrofolate | cytosol | 3.5.1.10 | - | -
FTHFLi: Formate-tetrahydrofolate ligase | ATP + Formate + 5,6,7,8-Tetrahydrofolate → 10-Formyltetrahydrofolate + ADP + Phosphate | cytosol | 6.3.4.3 | WP_038561581.1 | -
THFAT: Tetrahydrofolate aminomethyltransferase | H2O + 5,10-Methenyltetrahydrofolate → 5-Formyltetrahydrofolate + H+ | cytosol | 2.1.2.10 | WP_038561994.1 | -
FOMETRi: Aminomethyltransferase | 5-Formyltetrahydrofolate + H+ → H2O + 5,10-Methenyltetrahydrofolate | cytosol | 2.1.2.10 | - | -
MTHFD2i: Methylenetetrahydrofolate dehydrogenase  NAD | 5,10-Methylenetetrahydrofolate + NAD+ → 5,10-Methenyltetrahydrofolate + NADH | cytosol | 1.5.1.15 | WP_038561581.1 | -